One subsystem of Path2Models BMID000000141451, a genome-scale metabolic model of Bradyrhizobium japonicum USDA 6: 1 reaction and 1 gene.
The model assigns no subsystems; reactions are grouped by the KEGG pathway of their KEGG reaction, so a group may be only a fragment of its pathway. Arrows are two-way because the pipeline did not curate directions.

1. delta2-isopentenyl-diphosphate:tRNA isopentenyltransferase, EC 2.5.1.75, 2.5.1.8
   Dimethylallyl diphosphate + polynucleotide <-> diphosphate(3-) + tRNA containing 6-isopentenyladenosine  (intracellular)
   Genes: BJ6T_29300
   KEGG R01122

Subsystem: Zeatin biosynthesis